KBase model GCF_000024545.1: Lipopolysaccharide biosynthesis
Organism: Stackebrandtia nassauensis DSM 44728
16 reactions.
The model file names no subsystems; reactions are grouped by the subsystem or pathway that their identifiers have in BiGG, VMH, KEGG or MetaCyc, so a group may be only a fragment of its pathway.

1. D-glycero-beta-D-manno-heptose-7-phosphate aldose-ketose-isomerase (rxn03917_c0), EC 5.3.1.28
   Sedoheptulose7-phosphate -> D-Glycero-D-manno-heptose7-phosphate  (cytosol)
   KEGG R09768

2. ATP:D-glycero-beta-D-manno-heptose 7-phosphate 1-phosphotransferase (rxn03918_c0), EC 2.7.1.167
   ATP + D-Glycero-D-manno-heptose7-phosphate -> ADP + H+ + D-Glycero-D-manno-heptose1-7-bisphosphate  (cytosol)
   KEGG R05646

3. D-glycero-beta-D-manno-heptose 1,7-bisphosphate 7-phosphohydrolase (rxn03919_c0), EC 3.1.3.82
   H2O + D-Glycero-D-manno-heptose1-7-bisphosphate -> Phosphate + D-Glycero-D-manno-heptose1-phosphate  (cytosol)
   KEGG R05647

4. ATP:D-glycero-beta-D-manno-heptose 1-phosphate adenylyltransferase (rxn03916_c0), EC 2.7.7.70
   ATP + D-Glycero-D-manno-heptose1-phosphate -> PPi + ADP-D-glycero-D-manno-heptose  (cytosol)
   KEGG R05644

5. ADP-D-glycero-D-manno-heptose 6-epimerase (rxn03511_c0), EC 5.1.3.20
   ADP-D-glycero-D-manno-heptose -> ADP-L-glycero-D-manno-heptose  (cytosol)
   KEGG R05176

6. (R)-3-Hydroxytetradecanoly-[acyl-carrier-protein]:UDP-N-acetyl-glucosamine 3-O-(3-hydroxytetradecanoyl)transferase (rxn06729_c0), EC 2.3.1.129
   UDP-N-acetylglucosamine + H+ + HMA -> UDP-3-O-(beta-hydroxymyristoyl)-N-acetylglucosamine + ACP  (cytosol)
   KEGG R04567

7. UDP-3-O-[(3R)-3-hydroxymyristoyl]-N-acetylglucosamine amidohydrolase (rxn03146_c0), EC 3.5.1.108
   H2O + UDP-3-O-(beta-hydroxymyristoyl)-N-acetylglucosamine -> Acetate + UDP-3-O-(beta-hydroxymyristoyl)-D-glucosamine  (cytosol)
   KEGG R04587

8. (3R)-3-hydroxymyristoyl-[acyl-carrier protein]:UDP-3-O-[(3R)-3-hydroxymyristoyl]-alpha-D-glucosamine N-acetyltransferase (rxn06723_c0), EC 2.3.1.191
   UDP-3-O-(beta-hydroxymyristoyl)-D-glucosamine + HMA -> UDP-2,3-bis(3-hydroxytetradecanoyl)glucosamine + ACP  (cytosol)
   KEGG R04550

9. UDP-2,3-bis(3-hydroxytetradecanoyl)glucosamine:2,3-bis-(3-hydroxytetradecanoyl)-alpha-D-glucosaminyl-1-phosphate 2,3-bis(3-hydroxytetradecanoyl)-glucosaminyltransferase (rxn03159_c0), EC 2.4.1.182
   UDP-2,3-bis(3-hydroxytetradecanoyl)glucosamine + Lipid X -> UDP + Lipid A disaccharide  (cytosol)
   KEGG R04606

10. ATP:2,3,2',3'-tetrakis(3-hydroxytetradecanoyl)-D-glucosaminyl-beta-D-1,6-glucosaminyl-alpha-phosphate 4-O'-phosphotransferase (rxn03181_c0), EC 2.7.1.130
   ATP + Lipid A disaccharide -> ADP + H+ + Lipid IV(A)  (cytosol)
   KEGG R04657

11. CMP-3-deoxy-D-manno-oct-2-ulosonate:lipid IVA 3-deoxy-D-manno-oct-2-ulosonate transferase (rxn03182_c0), EC 2.4.99.12
   CMP-KDO + Lipid IV(A) -> CMP + H+ + KDO-lipid IV(A)  (cytosol)
   KEGG R04658

12. CMP-3-deoxy-D-manno-oct-2-ulosonate:(KDO)-lipid IVA 3-deoxy-D-manno-oct-2-ulosonate transferase (rxn03439_c0), EC 2.4.99.13
   CMP-KDO + KDO-lipid IV(A) -> CMP + H+ + kdo2-lipid iva  (cytosol)
   KEGG R06285

13. Endotoxin Synthesis (lauroyl transferase) (rxn06865_c0), EC 2.3.1.-, 2.3.1.241
   kdo2-lipid iva + Dodecanoyl-ACP -> Lauroyl-KDO2-lipid IV(A) + ACP  (cytosol)
   KEGG R05146

14. Endotoxin Synthesis (myristoyl transferase) (rxn06848_c0), EC 2.3.1.-
   Lauroyl-KDO2-lipid IV(A) + Myristoyl-ACP -> kdo2-lipid a + ACP  (cytosol)
   KEGG R05075

15. UDP-2,3-bis[(3R)-3-hydroxymyristoyl]-alpha-D-glucosamine 2,3-bis[(3R)-3-hydroxymyristoyl]-beta-D-glucosaminyl 1-phosphate phosphohydrolase (rxn03130_c0), EC 3.6.1.54
   H2O + UDP-2,3-bis(3-hydroxytetradecanoyl)glucosamine -> 2 H+ + UMP + Lipid X  (cytosol)
   KEGG R04549

16. CTP:3-deoxy-D-manno-octulosonate cytidylyltransferase (rxn02405_c0), EC 2.7.7.38
   CTP + KDO -> PPi + H+ + CMP-KDO  (cytosol)
   KEGG R03351